One subsystem of 180_genome (pavan-kumar-s/community_modelling), a genome-scale metabolic model of an organism or community that the file does not name: 7 reactions and 5 genes.

- ATP + L-Aspartate ⇌ ADP + 4-Phospho-L-aspartate in the cytosol. ATP:L-aspartate 4-phosphotransferase (EC 2.7.2.4), encoded by NODE_2_44256_43075.
- Phosphate + NADP + L-Aspartate4-semialdehyde ⇌ H+ + NADPH + 4-Phospho-L-aspartate in the cytosol. L-Aspartate-4-semialdehyde:NADP+ oxidoreductase (phosphorylating) (EC 1.2.1.11), encoded by NODE_1_77929_78906.
- H+ + NADH + L-Aspartate4-semialdehyde → NAD + L-Homoserine in the cytosol. L-Homoserine:NAD+ oxidoreductase (EC 1.1.1.3), encoded by NODE_2_46175_45189.
- ATP + L-Homoserine → H+ + ADP + O-Phospho-L-homoserine in the cytosol. ATP:L-homoserine O-phosphotransferase (EC 2.7.1.39), encoded by NODE_2_45183_44284.
- H2O + O-Phospho-L-homoserine ⇌ Phosphate + L-Threonine in the cytosol. O-phospho-L-homoserine phosphate-lyase (adding water;L-threonine-forming) (EC 4.2.3.1), encoded by NODE_1_1950657_1949398.
- H+ + NADPH + L-Aspartate4-semialdehyde → NADP + L-Homoserine in the cytosol. L-Homoserine:NADP+ oxidoreductase (EC 1.1.1.3), encoded by NODE_2_46175_45189.
- H2O + 4-(Phosphonooxy)-threonine ⇌ Phosphate + 4-Hydroxy-L-threonine in the cytosol. O-Phospho-4-hydroxy-L-threonine phospho-lyase (adding water) (EC 4.2.3.1), encoded by NODE_1_1950657_1949398.

Genes: NODE_2_44256_43075, NODE_1_1950657_1949398, NODE_2_45183_44284, NODE_2_46175_45189, NODE_1_77929_78906

Subsystem: THRBIOSYN-GS